One subsystem of pviv (Chenmengpin/computational-biology), a genome-scale metabolic model of an organism or community that the file does not name: 4 reactions and 5 genes.

1. acid phosphatase, EC 3.1.3.2
   2 H2O + Thiaminediphosphate → H+ + 2 Phosphate + Thiamin  (cytosol)
   Genes: PVX_099320

2. acid phosphatase (FMN)
   FMN + H2O → Phosphate + Riboflavin  (cytosol)
   Genes: PVX_086240 or PVX_085025

3. riboflavin kinase, EC 2.7.1.26
   ATP + Riboflavin → ADP + FMN + H+  (cytosol)
   Genes: PVX_114925

4. FMN adenylyltransferase, EC 2.7.7.2
   ATP + FMN + H+ → Flavinadeninedinucleotideoxidized + Diphosphate  (cytosol)
   Genes: PVX_094970

Subsystem: Riboflavin Metabolism